Pathway: Sphingolipid metabolism - Shigella boydii Sb227 (serotype 4)
KEGG pathway sbo00600
Organism: Shigella boydii Sb227 (serotype 4) (Prokaryotes > Bacteria > Enterobacteria > Shigella)
Projected from a reference pathway through KEGG orthologs, so not all of it need apply to this organism.
Class: Metabolism > Lipid metabolism

## Reactions
* Digalactosylceramide => Galactosylceramide. Digalactosylceramide + H2O <=> Galactosylceramide + D-Galactose (R04019, EC 3.2.1.22). Catalysed by alpha-galactosidase: melA (SBO_4146).
* alpha-D-Galactosyl-(1->4)-beta-D-galactosyl-(1->4)-beta-D-glucosyl-(1<->1)-ceramide => Lactosylceramide. alpha-D-Galactosyl-(1->4)-beta-D-galactosyl-(1->4)-beta-D-glucosyl-(1<->1)-ceramide + H2O <=> D-Galactose + Lactosylceramide (R03618, EC 3.2.1.22). Catalysed by alpha-galactosidase: melA.
